Path2Models BMID000000140875: Chloroalkane and chloroalkene degradation
Organism: Aeromonas salmonicida (strain A449)
2 reactions and 4 genes.
The model assigns no subsystems; reactions are grouped by the KEGG pathway of their KEGG reaction, so a group may be only a fragment of its pathway. Arrows are two-way because the pipeline did not curate directions.

reaction | equation | compartment | EC | gene rule | PMID
trans-3-Chloro-2-propene-1-ol:NAD+ oxidoreductase | H(+) + NADH(2-) + trans-3-Chloroallyl aldehyde ⇌ 3-chloroprop-2-en-1-ol + NAD(+) | intracellular | 1.1.1.1 | ASA_1695 or ASA_2860 or ASA_2902 or ASA_4180 | -
cis-3-chloro-2-propene-1-ol:NAD+ oxidoreductase | H(+) + NADH(2-) + cis-3-Chloroallyl aldehyde ⇌ cis-3-chloroprop-2-en-1-ol + NAD(+) | intracellular | 1.1.1.1 | ASA_1695 or ASA_2860 or ASA_2902 or ASA_4180 | -

Genes: ASA_1695, ASA_2860, ASA_2902, ASA_4180